AGORA2 Yersinia kristensenii ATCC 33638: Cell wall biosynthesis
Organism: Yersinia kristensenii ATCC 33638
36 reactions and 24 genes.

1. R07384
   CMP + 2 proton + Plasmenylethanolamine <=> 1-Alkenyl-2-acylglycerol + CDP-ethanolamine(1-)  (cytosol)
   Genes: g.2094.peg.4177

2. Ethanolamine ammonia-lyase, EC 4.3.1.7
   Ethanolamine => Acetaldehyde + Ammonium  (cytosol)
   Genes: g.2094.peg.485

3. Ethanolamine phosphorylase, EC 4.99.1.-
   Ethanolamine + hydrogenphosphate => (2-Aminoethyl)phosphonate + Hydrogen peroxide  (cytosol)
   Genes: g.2094.peg.4167 or g.2094.peg.2480

4. glucosamine-1-phosphate N-acetyltransferase, EC 2.3.1.157
   Acetyl-CoA + D-Glucosamine 1-phosphate => N-Acetyl-D-glucosamine 1-phosphate + Coenzyme A + proton  (cytosol)
   Genes: 527012.3.4221_5_4.peg

5. glutamine synthetase (uaaAgld), EC 6.3.1.2
   ATP + Ammonium + Undecaprenyl-diphospho-N-acetylmuramoyl-(N-acetylglucosamine)-L-alanyl-D-glutamyl-L-lysyl-D-alanyl-D-alanine => ADP + proton + hydrogenphosphate + Undecaprenyl-diphospho-N-acetylmuramoyl-(N-acetylglucosamine)-L-alanyl-D-glutaminyl-L-lysyl-D-alanyl-D-alanine  (cytosol)
   Genes: g.2094.peg.2516

6. Hexadecanoyl(palmitoyl)-glycerol-3-phosphate O-acyltransferase
   Glycerol 3-phosphate + fa6coa,Iso-C16:0 CoA Isohexadecanoyl-CoA <=> 1-hexadecanoyl-sn-glycerol 3-phosphate + Coenzyme A  (cytosol)
   Genes: ((g.2094.peg.2641)) or ((g.2094.peg.985) and (g.2094.peg.813))

7. phosphoglucosamine mutase, EC 5.4.2.10
   D-Glucosamine 1-phosphate <=> D-Glucosamine 6-phosphate  (cytosol)
   Genes: 527012.3.773_3.peg

8. Stearoyl-glycerol-3-phosphate O-acyltransferase
   Glycerol 3-phosphate + Stearoyl-CoA (n-C18:0CoA) => 1-octadecanoyl-sn-glycerol 3-phosphate + Coenzyme A  (cytosol)
   Genes: ((g.2094.peg.2641)) or ((g.2094.peg.985) and (g.2094.peg.813))

9. Tetradecanoyl-CoA(myristoyl)-glycerol-3-phosphate O-acyltransferase
   Glycerol 3-phosphate + Tetradecanoyl-CoA (n-C14:0CoA) <=> 1-tetradecanoyl-sn-glycerol 3-phosphate + Coenzyme A  (cytosol)
   Genes: ((g.2094.peg.2641)) or ((g.2094.peg.813) and (g.2094.peg.985))

10. dTDP-4-amino-4,6-dideoxy-D-glucose acetyltransferase, EC 2.3.1.210
   Acetyl-CoA + dTDP-4-amino-4,6-dideoxy-D-galactose => Coenzyme A + dTDP-4-acetamido-4,6-dideoxy-D-galactose + proton  (cytosol)
   Genes: g.2094.peg.3318

11. DTDP-4-Dehydrorhamnose 3, 5-Epimerase, EC 5.1.3.13
   dTDP-4-dehydro-6-deoxy-alpha-D-glucose(2-) => dTDP-4-dehydro-6-deoxy-L-mannose(2-)  (cytosol)

12. myristoyl-lipoteichoic acid synthesis (n=24), linked, N-acetylglucosamine substituted, EC 2.7.8.-
   Myristoyllipoteichoic acid (n=24), linked, unsubstituted + 24 UDP-N-acetyl-alpha-D-glucosamine(2-) <=> 24 proton + Myristoyllipoteichoic acid (n=24), linked, N-acetyl-D-glucosamine + 24 UDP  (cytosol)
   Genes: g.2094.peg.3844 or g.2094.peg.1683

13. palmitoyl-lipoteichoic acid synthesis (n=24), linked, N-acetylglucosamine substituted, EC 2.7.8.-
   Palmitoyllipoteichoic acid (n=24), linked, unsubstituted + 24 UDP-N-acetyl-alpha-D-glucosamine(2-) <=> 24 proton + Palmitoyllipoteichoic acid (n=24), linked, N-acetyl-D-glucosamine + 24 UDP  (cytosol)
   Genes: g.2094.peg.3844 or g.2094.peg.1683

14. stearoyl-lipoteichoic acid synthesis (n=24), linked, N-acetylglucosamine substituted, EC 2.7.8.-
   Stearoyllipoteichoic acid (n=24), linked, unsubstituted + 24 UDP-N-acetyl-alpha-D-glucosamine(2-) <=> 24 proton + Stearoyllipoteichoic acid (n=24), linked, N-acetyl-D-glucosamine + 24 UDP  (cytosol)
   Genes: g.2094.peg.1683 or g.2094.peg.3844

15. anteisopentadecanoyl-lipoteichoic acid synthesis (n=24), linked, N-acetylglucosamine substituted, EC 2.7.8.-
   Anteisopentadecanoyllipoteichoic acid (n=24), linked, unsubstituted + 24 UDP-N-acetyl-alpha-D-glucosamine(2-) <=> Anteisopentadecanoyllipoteichoic acid (n=24), linked, N-acetyl-D-glucosamine + 24 proton + 24 UDP  (cytosol)
   Genes: g.2094.peg.1683 or g.2094.peg.3844

16. anteisoheptadecanoyl-lipoteichoic acid synthesis (n=24), linked, N-acetylglucosamine substituted, EC 2.7.8.-
   Anteisoheptadecanoyllipoteichoic acid (n=24), linked, unsubstituted + 24 UDP-N-acetyl-alpha-D-glucosamine(2-) <=> Anteisoheptadecanoyllipoteichoic acid (n=24), linked, N-acetyl-D-glucosamine + 24 proton + 24 UDP  (cytosol)
   Genes: g.2094.peg.3844 or g.2094.peg.1683

17. isotetradecanoyl-lipoteichoic acid synthesis (n=24), linked, N-acetylglucosamine substituted, EC 2.7.8.-
   Isotetradecanoyllipoteichoic acid (n=24), linked, unsubstituted + 24 UDP-N-acetyl-alpha-D-glucosamine(2-) <=> 24 proton + Isotetradecanoyllipoteichoic acid (n=24), linked, N-acetyl-D-glucosamine + 24 UDP  (cytosol)
   Genes: g.2094.peg.1683 or g.2094.peg.3844

18. isopentadecanoyl-lipoteichoic acid synthesis (n=24), linked, N-acetylglucosamine substituted, EC 2.7.8.-
   Isopentadecanoyllipoteichoic acid (n=24), linked, unsubstituted + 24 UDP-N-acetyl-alpha-D-glucosamine(2-) <=> 24 proton + Isopentadecanoyllipoteichoic acid (n=24), linked, N-acetyl-D-glucosamine + 24 UDP  (cytosol)
   Genes: g.2094.peg.1683 or g.2094.peg.3844

19. isohexadecanoyl-lipoteichoic acid synthesis (n=24), linked, N-acetylglucosamine substituted, EC 2.7.8.-
   Isohexadecanoyllipoteichoic acid (n=24), linked, unsubstituted + 24 UDP-N-acetyl-alpha-D-glucosamine(2-) <=> 24 proton + Isohexadecanoyllipoteichoic acid (n=24), linked, N-acetyl-D-glucosamine + 24 UDP  (cytosol)
   Genes: g.2094.peg.1683 or g.2094.peg.3844

20. isoheptadecanoyl-lipoteichoic acid synthesis (n=24), linked, N-acetylglucosamine substituted, EC 2.7.8.-
   Isoheptadecanoyllipoteichoic acid (n=24), linked, unsubstituted + 24 UDP-N-acetyl-alpha-D-glucosamine(2-) <=> 24 proton + Isoheptadecanoyllipoteichoic acid (n=24), linked, N-acetyl-D-glucosamine + 24 UDP  (cytosol)
   Genes: g.2094.peg.1683 or g.2094.peg.3844

21. UDP-N-acetylenolpyruvoylglucosamine reductase, EC 1.1.1.158
   proton + Nicotinamide adenine dinucleotide phosphate - reduced + UDP-N-acetyl-3-O-(1-carboxyvinyl)-D-glucosamine => Nicotinamide adenine dinucleotide phosphate + UDP-N-acetylmuramate  (cytosol)
   Genes: g.2094.peg.3853

22. UDP-N-acetylmuramoyl-L-alanine synthetase, EC 6.3.2.8
   L-alanine + ATP + UDP-N-acetylmuramate => ADP + proton + hydrogenphosphate + UDP-N-acetylmuramoyl-L-alanine  (cytosol)
   Genes: g.2094.peg.4363

23. UDP-N-acetylmuramoyl-L-alanyl-D-glutamate synthetase, EC 6.3.2.9
   ATP + D-Glutamate + UDP-N-acetylmuramoyl-L-alanine => ADP + proton + hydrogenphosphate + UDP-N-acetylmuramoyl-L-alanyl-D-glutamate  (cytosol)
   Genes: g.2094.peg.4466

24. UDP-N-acetylmuramoyl-L-alanyl-D-glutamyl-meso-2,6-diaminopimelate synthetase, EC 6.3.2.13
   meso-2,6-Diaminoheptanedioate + ATP + UDP-N-acetylmuramoyl-L-alanyl-D-glutamate => ADP + proton + hydrogenphosphate + UDP-N-acetylmuramoyl-L-alanyl-D-gamma-glutamyl-meso-2,6-diaminopimelate  (cytosol)
   Genes: g.2094.peg.4074

25. UDP-N-acetylmuramoyl-L-alanyl-D-glutamyl-meso-2,6-diaminopimeloyl-D-alanyl-D-alanine synthetase, EC 6.3.2.15
   D-Alanyl-D-alanine + ATP + UDP-N-acetylmuramoyl-L-alanyl-D-gamma-glutamyl-meso-2,6-diaminopimelate => ADP + proton + hydrogenphosphate + UDP-N-acetylmuramoyl-L-alanyl-D-glutamyl-meso-2,6-diaminopimeloyl-D-alanyl-D-alanine  (cytosol)
   Genes: g.2094.peg.4284

26. phospho-N-acetylmuramoyl-pentapeptide-transferase (meso-2,6-diaminopimelate), EC 2.7.8.13
   Undecaprenyl phosphate + UDP-N-acetylmuramoyl-L-alanyl-D-glutamyl-meso-2,6-diaminopimeloyl-D-alanyl-D-alanine => Undecaprenyl-diphospho-N-acetylmuramoyl-L-alanyl-D-glutamyl-meso-2,6-diaminopimeloyl-D-alanyl-D-alanine + UMP  (cytosol)
   Genes: g.2094.peg.4177

27. UDP-N-acetylglucosamine-N-acetylmuramyl-(pentapeptide)pyrophosphoryl-undecaprenol N-acetylglucosamine transferase, EC 2.4.1.227
   UDP-N-acetyl-alpha-D-glucosamine(2-) + Undecaprenyl-diphospho-N-acetylmuramoyl-L-alanyl-D-glutamyl-meso-2,6-diaminopimeloyl-D-alanyl-D-alanine => proton + Undecaprenyl-diphospho-N-acetylmuramoyl-(N-acetylglucosamine)-L-ala-D-glu-meso-2,6-diaminopimeloyl-D-ala-D-ala + UDP  (cytosol)
   Genes: g.2094.peg.4438

28. glutamine synthetase (uaagmda), EC 6.3.1.2
   ATP + Ammonium + Undecaprenyl-diphospho-N-acetylmuramoyl-(N-acetylglucosamine)-L-ala-D-glu-meso-2,6-diaminopimeloyl-D-ala-D-ala => ADP + proton + hydrogenphosphate + Undecaprenyl-diphospho-N-acetylmuramoyl-(N-acetylglucosamine)-L-alanyl-D-glutaminyl-meso-2,6-diaminopimeloyl-D-alanyl-D-alanine  (cytosol)
   Genes: g.2094.peg.2516

29. Peptidoglycan subunit synthesis
   Peptidoglycan polymer (n-1 subunits) + proton + Undecaprenyl-diphospho-N-acetylmuramoyl-(N-acetylglucosamine)-L-ala-D-glu-meso-2,6-diaminopimeloyl-D-ala-D-ala => Peptidoglycan polymer (n subunits) + Carbon dioxide + Undecaprenyl diphosphate  (cytosol)
   Genes: g.2094.peg.4518 or g.2094.peg.2908

30. undecaprenyl-diphosphatase, EC 3.6.1.27
   Water + Undecaprenyl diphosphate => proton + hydrogenphosphate + Undecaprenyl phosphate  (cytosol)
   Genes: g.2094.peg.160

31. UDP-N-acetylglucosamine:undecaprenylphosphate N-acetylglucosamine -1-phosphate transferase, EC 2.7.8.33
   UDP-N-acetyl-alpha-D-glucosamine(2-) + Undecaprenyl phosphate => UMP + Undecaprenyl diphospho N-acetyl-glucosamine  (cytosol)
   Genes: g.2094.peg.1683 or g.2094.peg.3844

32. phospho-N-acetylmuramoyl-pentapeptide-transferase (gamma-glutamate), EC 2.7.8.13
   UDP-N-acetylmuramoyl-L-alanyl-gamma-D-glutamyl-L-lysyl-D-alanyl-D-alanine + Undecaprenyl phosphate => Undecaprenyl-diphospho-N-acetylmuramoyl-L-alanyl-gamma-D-glutamyl-L-lysyl-D-alanyl-D-alanine + UMP  (cytosol)
   Genes: g.2094.peg.4177

33. UDP-N-acetylglucosamine-N-acetylmuramyl-(pentapeptide)pyrophosphoryl-undecaprenol N-acetylglucosamine transferase, EC 2.4.1.227
   Undecaprenyl-diphospho-N-acetylmuramoyl-L-alanyl-gamma-D-glutamyl-L-lysyl-D-alanyl-D-alanine + UDP-N-acetyl-alpha-D-glucosamine(2-) => proton + Undecaprenyl-diphospho-N-acetylmuramoyl-(N-acetylglucosamine)-L-alanyl-gamma-D-glutamyl-L-lysyl-D-alanyl-D-alanine + UDP  (cytosol)
   Genes: g.2094.peg.4438

34. glutamine synthetase (uaaGgla), EC 6.3.1.2
   ATP + Ammonium + Undecaprenyl-diphospho-N-acetylmuramoyl-(N-acetylglucosamine)-L-alanyl-gamma-D-glutamyl-L-lysyl-D-alanyl-D-alanine => ADP + proton + hydrogenphosphate + Undecaprenyl-diphospho-N-acetylmuramoyl-(N-acetylglucosamine)-L-alanyl-D-isoglutaminyl-L-lysyl-D-alanyl-D-alanine  (cytosol)
   Genes: g.2094.peg.2516

35. Undecaprenyl diphosphate synthase, EC 2.5.1.31
   Farnesyl diphosphate + 8 Isopentenyl diphosphate => 8 Diphosphate + Undecaprenyl diphosphate  (cytosol)
   Genes: g.2094.peg.2311

36. URFGTT, EC 2.1.1.-
   2-Octaprenyl-6-methoxy-1,4-benzoquinone + S-Adenosyl-L-methionine => 2-Octaprenyl-3-methyl-6-methoxy-1,4-benzoquinone + S-Adenosyl-L-homocysteine + proton  (cytosol)
   Genes: 527012.3.2749_13.peg

Genes: g.2094.peg.1683, g.2094.peg.3844, g.2094.peg.4177, g.2094.peg.485, g.2094.peg.4167, g.2094.peg.2480, 527012.3.4221_5_4.peg, g.2094.peg.2516, g.2094.peg.2641, g.2094.peg.985, g.2094.peg.813, g.2094.peg.4518, g.2094.peg.2908, 527012.3.773_3.peg, g.2094.peg.3318, g.2094.peg.4074, g.2094.peg.4438, g.2094.peg.4466, g.2094.peg.4363, g.2094.peg.3853, g.2094.peg.160, g.2094.peg.2311, g.2094.peg.4284, 527012.3.2749_13.peg